Enterobacter-Hormaechei (paromita98/RECONSTRUCTION-OF-GENOME-SCALE-METABOLIC-MODEL): pentose phosphate pathway (oxidative branch) I
Organism: Enterobacter hormaechei
6 reactions and 3 genes.

- NADP + D-glucose-6-phosphate <-> H+ + NADPH + 6-phospho-D-glucono-1-5-lactone in the cytosol. D-glucose-6-phosphate:NADP+ 1-oxidoreductase (EC 1.1.1.49), encoded by NZ_CP035385_1_2840165_2838729.
- H2O + 6-phospho-D-glucono-1-5-lactone -> H+ + 6-Phospho-D-gluconate in the cytosol. 6-Phospho-D-glucono-1,5-lactone lactonohydrolase (EC 3.1.1.31), encoded by NZ_CP035385_1_1362348_1363340.
- NADP + 6-Phospho-D-gluconate -> CO2 + NADPH + D-Ribulose5-phosphate in the cytosol. 6-Phospho-D-gluconate:NADP+ 2-oxidoreductase (decarboxylating) (EC 1.1.1.44), encoded by NZ_CP035385_1_3067522_3066122.
- NAD + 6-Phospho-D-gluconate -> CO2 + NADH + D-Ribulose5-phosphate in the cytosol. rxn11040 (EC 1.1.1.44), encoded by NZ_CP035385_1_3067522_3066122.
- NADP + beta-D-Glucose 6-phosphate <-> H+ + NADPH + 6-phospho-D-glucono-1-5-lactone in the cytosol. beta-D-Glucose-6-phosphate:NADP+ 1-oxoreductase (EC 1.1.1.49), encoded by NZ_CP035385_1_2840165_2838729.
- NADP + 6-O-phosphonato-alpha-D-glucopyranose <-> H+ + NADPH + 6-phospho-D-glucono-1-5-lactone in the cytosol. D-glucose-6-phosphate:NADP+ 1-oxidoreductase (EC 1.1.1.49), encoded by NZ_CP035385_1_2840165_2838729.